Path2Models BMID000000140309: Peptidoglycan biosynthesis
Organism: Buchnera aphidicola subsp. Acyrthosiphon pisum (strain 5A)
13 reactions and 17 genes.
The model assigns no subsystems; reactions are grouped by the KEGG pathway of their KEGG reaction, so a group may be only a fragment of its pathway. Arrows are two-way because the pipeline did not curate directions.

1. UDP-N-acetylmuramoyl-L-alanyl-D-glutamyl-meso-2,6-diaminoheptanedioate:D-alanyl-D-alanine ligase(ADP-forming) (MNXR5251_i), EC 6.3.2.10, 6.3.2.15
   H(+) + UDP-N-acetylmuramoyl-L-alanyl-D-glutamyl-6-carboxy-L-lysyl-D-alanyl-D-alanine + ADP + phosphate <-> UDP-N-acetylmuramoyl-L-alanyl-D-gamma-glutamyl-meso-2,6-diaminoheptanedioate(4-) + ATP + D-alanyl-D-alanine  (intracellular)
   Genes: BUAP5A_216 or MetaCyc_BU220_MONOMER

2. UDP-N-acetylmuramoyl-L-alanyl-D-glutamyl-L-lysine:alanyl-D-alanine ligase (ADP-forming) (MNXR56012_i), EC 6.3.2.10
   H(+) + ADP + UDP-N-acetyl-alpha-D-muramoyl-L-alanyl-gamma-D-glutamyl-L-lysyl-D-alanyl-D-alanine + phosphate <-> ATP + D-alanyl-D-alanine + UDP-N-acetylmuramoyl-L-alanyl-D-gamma-glutamyl-L-lysine(3-)  (intracellular)
   Genes: BUAP5A_216

3. UDP-N-acetylmuramoyl-L-alanyl-D-glutamate:(L)-meso-2,6-diaminoheptanedioate gamma-ligase (ADP-forming) (MNXR5186_i), EC 6.3.2.13
   H(+) + UDP-N-acetylmuramoyl-L-alanyl-D-gamma-glutamyl-meso-2,6-diaminoheptanedioate(4-) + ADP + phosphate <-> ATP + meso-2,6-diaminopimelic acid dizwitterion + UDP-N-acetylmuramoyl-L-alanyl-D-glutamate(4-)  (intracellular)
   Genes: BUAP5A_217 or MetaCyc_BU221_MONOMER

4. UDP-N-acetylmuramoyl-L-alanine:D-glutamate ligase(ADP-forming) (MNXR5205_i), EC 6.3.2.9
   H(+) + ADP + phosphate + UDP-N-acetylmuramoyl-L-alanyl-D-glutamate(4-) <-> UDP-N-acetylmuramoyl-L-alaninate(3-) + ATP + D-glutamate  (intracellular)
   Genes: BUAP5A_214 or MetaCyc_BU218_MONOMER

5. UDP-N-acetylmuramate:L-alanine ligase (ADP-forming) (MNXR55986_i), EC 6.3.2.8
   H(+) + UDP-N-acetylmuramoyl-L-alaninate(3-) + ADP + phosphate <-> ATP + L-alanine zwitterion + UDP-N-acetyl-alpha-D-muramate  (intracellular)
   Genes: BUAP5A_211 or MetaCyc_BU215_MONOMER

6. UDP-N-acetylmuramate:NADP+ oxidoreductase (MNXR56251_i), EC 1.1.1.158
   H(+) + NADH(2-) + UDP-N-acetyl-3-O-(1-carboxylatovinyl)-alpha-D-glucosamine <-> UDP-N-acetyl-alpha-D-muramate + NAD(+)  (intracellular)
   Genes: BUAP5A_044

7. UDP-N-acetylmuramate:NADP+ oxidoreductase (MNXR55988_i), EC 1.1.1.158
   H(+) + UDP-N-acetyl-3-O-(1-carboxylatovinyl)-alpha-D-glucosamine + NADPH <-> NADP(+) + UDP-N-acetyl-alpha-D-muramate  (intracellular)
   Genes: BUAP5A_044 or MetaCyc_BU045_MONOMER

8. undecaprenyl-diphosphate phosphohydrolase (MNXR56541_i), EC 3.6.1.27
   H2O + Undecaprenyl diphosphate <-> H(+) + ditrans,octacis-undecaprenyl phosphate + phosphate  (intracellular)
   Genes: BUAP5A_061

9. UDPMurAc(oyl-L-Ala-D-gamma-Glu-L-Lys-D-Ala-D-Ala):undecaprenyl-phosphate phospho-N-acetylmuramoyl-pentapeptide-transferase (MNXR59903_i), EC 2.7.8.13
   undecaprenyldiphosphonato-N-acetylmuramoyl-L-alanyl-D-gamma-glutamyl-L-lysyl-D-alanyl-D-alanine + UMP(2-) <-> UDP-N-acetyl-alpha-D-muramoyl-L-alanyl-gamma-D-glutamyl-L-lysyl-D-alanyl-D-alanine + ditrans,octacis-undecaprenyl phosphate  (intracellular)
   Genes: BUAP5A_215

10. UDP-N-acetylmuramoyl-L-alanyl-gamma-D-glutamyl-meso-2,6-diaminopimeloyl-D-alanyl-D-alanine:undecaprenyl-phosphate phospho-N-acetylmuramoyl-pentapeptide-transferase (MNXR36199_i), EC 2.7.8.13
   UDP-N-acetylmuramoyl-L-alanyl-D-glutamyl-6-carboxy-L-lysyl-D-alanyl-D-alanine + ditrans,octacis-undecaprenyl phosphate <-> N-acetylmuramoyl-L-alanyl-D-glutamyl-meso-2,6-diaminopimelyl-D-alanyl-D-alanine-diphosphoundecaprenol + UMP(2-)  (intracellular)
   Genes: BUAP5A_215 or MetaCyc_BU219_MONOMER

11. UDP-N-acetyl-D-glucosamine:undecaprenyl-diphospho-N-acetylmuramoyl-L-alanyl-gamma-D-glutamyl-meso-2,6-diaminopimeloyl-D-alanyl-D-alanine 4-beta-N-acetylglucosaminlytransferase (MNXR55985_i), EC 2.4.1.227
   H(+) + N-acetylmuramoyl-L-alanyl-D-glutamyl-meso-2,6-diaminopimelyl-D-alanyl-D-alanine-diphosphoundecaprenyl-N-acetylglucosamine + UDP <-> N-acetylmuramoyl-L-alanyl-D-glutamyl-meso-2,6-diaminopimelyl-D-alanyl-D-alanine-diphosphoundecaprenol + UDP-N-acetyl-alpha-D-glucosamine(2-)  (intracellular)
   Genes: BUAP5A_212 or MetaCyc_BU216_MONOMER

12. Phosphoenolpyruvate:UDP-N-acetyl-D-glucosamine 1-carboxyvinyl-transferase (MNXR55980_i), EC 2.5.1.7
   UDP-N-acetyl-alpha-D-glucosamine(2-) + phosphoenolpyruvate <-> UDP-N-acetyl-3-O-(1-carboxylatovinyl)-alpha-D-glucosamine + phosphate  (intracellular)
   Genes: BUAP5A_379 or MetaCyc_BU386_MONOMER

13. UDP-N-acetyl-D-glucosamine:N-acetyl-alpha-D-muramyl(oyl-L-Ala-gamma-D-Glu-L-Lys-D-Ala-D-Ala)-diphosphoundecaprenol 4-beta-N-acetylglucosaminlytransferase (MNXR55984_i), EC 2.4.1.227
   H(+) + undecaprenyldiphosphonato-N-acetyl-(N-acetylglucosaminyl)muramoyl-L-alanyl-gamma-D-glutamyl-L-lysyl-D-alanyl-D-alanine + UDP <-> undecaprenyldiphosphonato-N-acetylmuramoyl-L-alanyl-D-gamma-glutamyl-L-lysyl-D-alanyl-D-alanine + UDP-N-acetyl-alpha-D-glucosamine(2-)  (intracellular)
   Genes: BUAP5A_212

Genes: BUAP5A_216, MetaCyc_BU220_MONOMER, BUAP5A_217, MetaCyc_BU221_MONOMER, BUAP5A_211, MetaCyc_BU215_MONOMER, BUAP5A_214, MetaCyc_BU218_MONOMER, BUAP5A_379, MetaCyc_BU386_MONOMER, BUAP5A_044, MetaCyc_BU045_MONOMER, BUAP5A_061, BUAP5A_212, BUAP5A_215, MetaCyc_BU219_MONOMER, MetaCyc_BU216_MONOMER